Path2Models BMID000000141723: Lipoic acid metabolism
Organism: Neisseria gonorrhoeae (strain NCCP11945)
4 reactions and 2 genes.
The model assigns no subsystems; reactions are grouped by the KEGG pathway of their KEGG reaction, so a group may be only a fragment of its pathway. Arrows are two-way because the pipeline did not curate directions.

1. protein N6-(octanoyl)lysine:sulfur sulfurtransferase, EC 2.8.1.8
   2 5'-deoxyadenosine + 2 L-methionine zwitterion + a [lipoyl-carrier protein] N6-lipoyl-L-lysine <-> 2 S-adenosyl-L-methionine + Protein N6-(octanoyl)lysine + 2 a sulfur acceptor  (intracellular)
   Genes: NGK_1019

2. octanoyl-[acp]:protein N6-octanoyltransferase, EC 2.3.1.181
   apoprotein + octanoyl-[acyl-carrier protein] <-> Protein N6-(octanoyl)lysine + holo-[acyl-carrier protein]  (intracellular)
   Genes: NGK_1020

3. lipoyl-[acp]:protein N6-lipoyltransferase, EC 2.3.1.181
   holo-[acyl-carrier protein] + a [lipoyl-carrier protein] N6-lipoyl-L-lysine <-> Lipoyl-[acp] + apoprotein  (intracellular)
   Genes: NGK_1020

4. octanoyl-[acp]:sulfur sulfurtransferase, EC 2.8.1.8
   2 5'-deoxyadenosine + 2 L-methionine zwitterion + Lipoyl-[acp] <-> 2 S-adenosyl-L-methionine + 2 a sulfur acceptor + octanoyl-[acyl-carrier protein]  (intracellular)
   Genes: NGK_1019

Genes: NGK_1019, NGK_1020